THF biosynthesis in an organism or community that the file does not name
Subsystem of Model Exported from COBRA Toolbox (emilpaulitz/PCM), a genome-scale metabolic model of an organism or community that the file does not name. It holds 10 reactions and 6 genes.

1. Folylpolyglutamate synthase, second glutamate, EC 6.3.2.17
   Adenosine 5-triphosphate + Glutamate + 2 H+, proton + 5,6,7,8-Tetrahydrofolate => Adenosine 5-diphosphate + Orthophosphate + THF-L-glutamate; Tetrahydropteroyldiglutamate;  (chloroplast)
   Genes: ATJea_5G14850
   KEGG R00942

2. Folylpolyglutamate synthase, second glutamate (reversible), EC 6.3.2.17
   Adenosine 5-diphosphate + Orthophosphate + THF-L-glutamate; Tetrahydropteroyldiglutamate; => Adenosine 5-triphosphate + Glutamate + 2 H+, proton + 5,6,7,8-Tetrahydrofolate  (chloroplast)
   Genes: ATJea_5G14850
   KEGG R00942

3. Folylpolyglutamate synthase, third glutamate, EC 6.3.2.17
   Adenosine 5-triphosphate + Glutamate + THF-L-glutamate; Tetrahydropteroyldiglutamate; => Adenosine 5-diphosphate + Orthophosphate + Tetrahydropteroyltri-L-glutamate  (chloroplast)
   Genes: ATJea_5G14850
   KEGG R04241

4. Folylpolyglutamate synthase, third glutamate (reversible), EC 6.3.2.17
   Adenosine 5-diphosphate + Orthophosphate + Tetrahydropteroyltri-L-glutamate => Adenosine 5-triphosphate + Glutamate + THF-L-glutamate; Tetrahydropteroyldiglutamate;  (chloroplast)
   Genes: ATJea_5G14850
   KEGG R04241

5. chorismate:L-glutamine aminotransferase; 2.6.1.85
   Glutamine + H+, proton + Chorismate => Glutamate + 4-Amino-4-deoxychorismate  (chloroplast)
   Genes: ATJea_2G28100
   KEGG R01716

6. 4-amino-4-deoxychorismate pyruvate-lyase; 4.1.3.38
   4-Amino-4-deoxychorismate => Pyruvate + H+, proton + 4-Aminobenzoate; p-ABA  (chloroplast)
   Genes: ATJea_2G28830 and ATJea_5G56620 and At3g55870
   KEGG R05553

7. p-ABA transporter, precursor for THF production
   4-Aminobenzoate; p-ABA [chloroplast] => 4-Aminobenzoate; p-ABA [cytosol] + THF biosynthesis ex-/import constraint [chloroplast]

8. Tr_THF
   5,6,7,8-Tetrahydrofolate [cytosol] + THF biosynthesis ex-/import constraint [chloroplast] => 5,6,7,8-Tetrahydrofolate [chloroplast]

9. Tr_THF (reversible)
   5,6,7,8-Tetrahydrofolate [chloroplast] => 5,6,7,8-Tetrahydrofolate [cytosol] + THF biosynthesis ex-/import constraint [chloroplast]

10. 4-amino-4-deoxychorismate pyruvate-lyase; 4.1.3.38
   4-Amino-4-deoxychorismate => Pyruvate + H+, proton + 4-Aminobenzoate; p-ABA  (chloroplast)
   Genes: ATJea_2G28830 and ATJea_5G56620 and At5g05730
   KEGG R05553